Model Exported from COBRA Toolbox (duartetorreserick/Genome-scale_metabolic_reconstruction): chlorophyll cycle
Organism: an organism or community that the file does not name
6 reactions and 5 genes.
The model file names no subsystems; reactions are grouped by the subsystem or pathway that their identifiers have in BiGG, VMH, KEGG or MetaCyc, so a group may be only a fragment of its pathway.

1. 7-hydroxymethyl chlorophyll a reductase (RXN-7679), EC 1.17.7.2
   2 H+ + 2 a reduced ferredoxin [iron-sulfur] cluster + 71-hydroxychlorophyll a → H2O + 2 an oxidized ferredoxin [iron-sulfur] cluster + chlorophyll a  (cytosol)
   Genes: G_PHVUL.007G238800

2. chlorophyllide-a:phytyl-diphosphate phytyltransferase (RXN1F-66), EC 2.5.1.62
   diphosphate + chlorophyll a → H+ + phytyl diphosphate + chlorophyllide a  (cytosol)
   Genes: G_PHVUL.008G096500

3. rxn11737 (RXN-7676)
   H+ + NADPH + oxygen + chlorophyllide a → H2O + NADP+ + 71-hydroxychlorophyllide a  (cytosol)
   Genes: G_PHVUL.L001769 or G_PHVUL.008G161000 or G_PHVUL.008G167850

4. rxn11738 (RXN-7677)
   H+ + NADPH + oxygen + 71-hydroxychlorophyllide a → H2O + NADP+ + 71-dihydroxychlorophyllide a  (cytosol)
   Genes: G_PHVUL.L001769 or G_PHVUL.008G161000 or G_PHVUL.008G167850

5. RXN-18400
   71-dihydroxychlorophyllide a → H2O + chlorophyllide b  (cytosol)

6. RXN-7674, EC 2.5.1.62
   2 H+ + chlorophyllide b + phytyl diphosphate → diphosphate + chlorophyll b  (cytosol)